One subsystem of AGORA2 Helicobacter pylori HP250BFiii, a genome-scale metabolic model of Helicobacter pylori HP250BFiii, version 2.01: 19 reactions and 15 genes.
Reactions are grouped by the subsystem they have in other AGORA2 strains.

1. arabinose isomerase, EC 5.3.1.3
   D-Arabinose <-> D-ribulose  (cytoplasm)

2. D-ribulokinase (reversible), EC 2.7.1.16, 2.7.1.47
   ATP + D-ribulose <-> ADP + proton + D-ribulose 5-phosphate(2-)  (cytoplasm)
   Genes: HMPREF1445_RS05815

3. Ribulose 5-Phosphate 3-Epimerase, EC 5.1.3.1
   D-ribulose 5-phosphate(2-) <-> D-xylulose 5-phosphate(2-)  (cytoplasm)
   Genes: HMPREF1445_RS08785 or WP_025448451.1

4. D-xylulose-5-phosphate:thiamin diphosphate glycolaldehydetransferase
   proton + Thiamine diphosphate + D-xylulose 5-phosphate(2-) <-> alpha,beta-Dihydroxyethyl-ThDP + Glyceraldehyde 3-phosphate  (cytoplasm)
   Genes: WP_025448468.1

5. Transaldolase, EC 2.2.1.2
   Glyceraldehyde 3-phosphate + Sedoheptulose 7-phosphate <-> D-Erythrose 4-phosphate + D-Fructose 6-phosphate  (cytoplasm)
   Genes: 1159073.3.640_41.peg

6. Sedoheptulose 1,7-bisphosphate D-glyceraldehyde-3-phosphate-lyase, EC 4.1.2.13
   Sedoheptulose 1,7-bisphosphate <-> Dihydroxyacetone phosphate + D-Erythrose 4-phosphate  (cytoplasm)
   Genes: HMPREF1445_RS04955

7. Transketolase, EC 2.2.1.1
   D-Erythrose 4-phosphate + D-xylulose 5-phosphate(2-) <-> D-Fructose 6-phosphate + Glyceraldehyde 3-phosphate  (cytoplasm)
   Genes: 1159073.3.1249_42.peg

8. Transketolase, EC 2.2.1.1
   alpha-D-Ribose 5-phosphate + D-xylulose 5-phosphate(2-) <-> Glyceraldehyde 3-phosphate + Sedoheptulose 7-phosphate  (cytoplasm)
   Genes: 1159073.3.1249_42.peg

9. beta-D-Glucose-6-phosphateNADP+ 1-oxoreductase, EC 1.1.1.49
   beta-D-glucose 6-phosphate + Nicotinamide adenine dinucleotide phosphate <-> 6-phospho-D-glucono-1,5-lactone + proton + Nicotinamide adenine dinucleotide phosphate - reduced  (cytoplasm)
   Genes: 1159073.3.1129_46.peg

10. Glucose 6-Phosphate Dehydrogenase, EC 1.1.1.363, 1.1.1.49
   D-Glucose 6-phosphate + Nicotinamide adenine dinucleotide phosphate <-> 6-phospho-D-glucono-1,5-lactone + proton + Nicotinamide adenine dinucleotide phosphate - reduced  (cytoplasm)
   Genes: 1159073.3.1129_46.peg

11. 6-Phosphogluconolactonase, EC 3.1.1.31
   6-phospho-D-glucono-1,5-lactone + Water -> 6-Phospho-D-gluconate + proton  (cytoplasm)
   Genes: 1159073.3.1128_31.peg

12. 6-phosphogluconate dehydratase, EC 4.2.1.12
   6-Phospho-D-gluconate -> 2-Dehydro-3-deoxy-D-gluconate 6-phosphate + Water  (cytoplasm)
   Genes: 1159073.3.1130_2.peg

13. 2-dehydro-3-deoxy-phosphogluconate aldolase, EC 4.1.2.14
   2-Dehydro-3-deoxy-D-gluconate 6-phosphate -> Glyceraldehyde 3-phosphate + Pyruvate  (cytoplasm)

14. Glucose dehydrogenase (ubiquinone-8 as acceptor), periplasmatic
   D-glucose [periplasm] + Water [periplasm] + Ubiquinone-8 [cytoplasm] -> D-gluconate [periplasm] + proton [periplasm] + Ubiquinol-8 [cytoplasm]

15. gluconokinase, EC 2.7.1.12
   ATP + D-gluconate -> 6-Phospho-D-gluconate + ADP + proton  (cytoplasm)

16. ATP:Sedoheptulose 1-Phosphotransferase, EC 2.7.1.3
   Sedoheptulose + ATP <-> Sedoheptulose 1-phosphate + ADP + proton  (cytoplasm)
   Genes: WP_001949809.1

17. Phosphopentomutase, EC 5.4.2.-, 5.4.2.2, 5.4.2.7
   alpha-D-Ribose 1-phosphate <-> alpha-D-Ribose 5-phosphate  (cytoplasm)
   Genes: WP_001949648.1 or HMPREF1445_RS02800

18. Phosphoribosylpyrophosphate Synthetase, EC 2.7.6.1
   ATP + alpha-D-Ribose 5-phosphate <-> AMP + proton + 5-Phospho-alpha-D-ribose 1-diphosphate  (cytoplasm)
   Genes: WP_001878347.1 or HMPREF1445_RS08980

19. 2-Deoxy-D-Ribose 1-Phosphate 1, 5-Phosphomutase Ec:5.4.2.7
   2-Deoxy-D-ribose 1-phosphate <-> 2-deoxy-D-ribose 5-phosphate(2-)  (cytoplasm)
   Genes: WP_001949648.1 or HMPREF1445_RS02800

Genes: 1159073.3.1130_2.peg, HMPREF1445_RS04955, 1159073.3.1129_46.peg, WP_001949809.1, 1159073.3.1128_31.peg, WP_001949648.1, HMPREF1445_RS02800, WP_001878347.1, HMPREF1445_RS08980, HMPREF1445_RS05815, HMPREF1445_RS08785, WP_025448451.1, 1159073.3.640_41.peg, WP_025448468.1, 1159073.3.1249_42.peg

Subsystem: Pentose phosphate pathway